One subsystem of HalomonasModelFBC (EnuhBlaise/Halomonas-elongata-Genome-Scale-Model), a genome-scale metabolic model of Halomonas: 15 reactions and 4 genes.
The model file names no subsystems; reactions are grouped by the subsystem or pathway that their identifiers have in BiGG, VMH, KEGG or MetaCyc, so a group may be only a fragment of its pathway.

1. Fatty acid biosynthesis (n-C10:0)
   Acetoacetyl-ACP + 11 H+ + 3 Malonyl-[acyl-carrier protein] + 8 Nicotinamide adenine dinucleotide phosphate - reduced → 3 Acyl carrier protein + 3 CO2 + Decanoyl-ACP (n-C10:0ACP) + 4 H2O + 8 Nicotinamide adenine dinucleotide phosphate  (cytosol)
   Genes: (fig_2745_489_peg_1063 and fig_2745_489_peg_3661) or (fig_2745_489_peg_197 and fig_2745_489_peg_3661)

2. Fatty acid biosynthesis (n-C12:0)
   Decanoyl-ACP (n-C10:0ACP) + 3 H+ + Malonyl-[acyl-carrier protein] + 2 Nicotinamide adenine dinucleotide phosphate - reduced → Acyl carrier protein + CO2 + Dodecanoyl-ACP (n-C12:0ACP) + H2O + 2 Nicotinamide adenine dinucleotide phosphate  (cytosol)
   Genes: (fig_2745_489_peg_1063 and fig_2745_489_peg_3661) or (fig_2745_489_peg_197 and fig_2745_489_peg_3661)

3. Fatty acid biosynthesis (n-C14:0)
   Dodecanoyl-ACP (n-C12:0ACP) + 3 H+ + Malonyl-[acyl-carrier protein] + 2 Nicotinamide adenine dinucleotide phosphate - reduced → Acyl carrier protein + CO2 + H2O + Myristoyl-ACP (n-C14:0ACP) + 2 Nicotinamide adenine dinucleotide phosphate  (cytosol)
   Genes: (fig_2745_489_peg_1063 and fig_2745_489_peg_3661) or (fig_2745_489_peg_197 and fig_2745_489_peg_3661)

4. Fatty acid biosynthesis (n-C16:0)
   3 H+ + Malonyl-[acyl-carrier protein] + Myristoyl-ACP (n-C14:0ACP) + 2 Nicotinamide adenine dinucleotide phosphate - reduced → Acyl carrier protein + CO2 + H2O + 2 Nicotinamide adenine dinucleotide phosphate + Palmitoyl-ACP (n-C16:0ACP)  (cytosol)
   Genes: (fig_2745_489_peg_1063 and fig_2745_489_peg_3661) or (fig_2745_489_peg_197 and fig_2745_489_peg_3661)

5. Fatty acid biosynthesis (n-C18:0)
   3 H+ + Malonyl-[acyl-carrier protein] + 2 Nicotinamide adenine dinucleotide phosphate - reduced + Palmitoyl-ACP (n-C16:0ACP) → Acyl carrier protein + CO2 + H2O + 2 Nicotinamide adenine dinucleotide phosphate + Octadecanoyl-ACP (n-C18:0ACP)  (cytosol)
   Genes: (fig_2745_489_peg_1063 and fig_2745_489_peg_3661) or (fig_2745_489_peg_197 and fig_2745_489_peg_3661)

6. Fatty acid biosynthesis (n-C20:0)
   3 H+ + Malonyl-[acyl-carrier protein] + 2 Nicotinamide adenine dinucleotide phosphate - reduced + Octadecanoyl-ACP (n-C18:0ACP) → Acyl carrier protein + CO2 + H2O + 2 Nicotinamide adenine dinucleotide phosphate + Eicosanoyl-ACP (n-C20:0)  (cytosol)
   Genes: (fig_2745_489_peg_1063 and fig_2745_489_peg_3661) or (fig_2745_489_peg_197 and fig_2745_489_peg_3661)

7. Fatty acid biosynthesis (n-C18:1)
   2 H+ + Malonyl-[acyl-carrier protein] + Nicotinamide adenine dinucleotide phosphate - reduced + Palmitoyl-ACP (n-C16:0ACP) → Acyl carrier protein + CO2 + H2O + Nicotinamide adenine dinucleotide phosphate + Cis-octadec-11-enoyl-[acyl-carrier protein] (n-C18:1)  (cytosol)
   Genes: (fig_2745_489_peg_1063 and fig_2745_489_peg_3661) or (fig_2745_489_peg_197 and fig_2745_489_peg_3661)

8. KAS HP2
   2 H+ + Malonyl-[acyl-carrier protein] + Nicotinamide adenine dinucleotide phosphate - reduced + Palmitoyl-ACP (n-C16:0ACP) → (R)-3-Hydroxyoctadecanoyl-[acyl-carrier protein] + Acyl carrier protein + CO2 + Nicotinamide adenine dinucleotide phosphate  (cytosol)
   Genes: fig_2745_489_peg_197 or (fig_2745_489_peg_1063 and fig_2745_489_peg_3661) or (fig_2745_489_peg_197 and fig_2745_489_peg_3661)

9. Fatty acid biosynthesis (n-C16:1)
   2 H+ + Malonyl-[acyl-carrier protein] + Myristoyl-ACP (n-C14:0ACP) + Nicotinamide adenine dinucleotide phosphate - reduced → Acyl carrier protein + CO2 + H2O + Cis-hexadec-9-enoyl-[acyl-carrier protein] (n-C16:1) + Nicotinamide adenine dinucleotide phosphate  (cytosol)
   Genes: (fig_2745_489_peg_1063 and fig_2745_489_peg_3661) or (fig_2745_489_peg_197 and fig_2745_489_peg_3661)

10. KAS HP
   2 H+ + Malonyl-[acyl-carrier protein] + Myristoyl-ACP (n-C14:0ACP) + Nicotinamide adenine dinucleotide phosphate - reduced → R-3-hydroxypalmitoyl-[acyl-carrier protein] + Acyl carrier protein + CO2 + Nicotinamide adenine dinucleotide phosphate  (cytosol)
   Genes: (fig_2745_489_peg_1063 and fig_2745_489_peg_3661) or (fig_2745_489_peg_197 and fig_2745_489_peg_3661)

11. Fatty acid biosynthesis (n-C14:1)
   Dodecanoyl-ACP (n-C12:0ACP) + 2 H+ + Malonyl-[acyl-carrier protein] + Nicotinamide adenine dinucleotide phosphate - reduced → Acyl carrier protein + CO2 + H2O + Nicotinamide adenine dinucleotide phosphate + Cis-tetradec-7-enoyl-[acyl-carrier protein] (n-C14:1)  (cytosol)
   Genes: (fig_2745_489_peg_1063 and fig_2745_489_peg_3661) or (fig_2745_489_peg_197 and fig_2745_489_peg_3661)

12. C180SN
   Acetoacetyl-ACP + 23 H+ + 7 Malonyl-[acyl-carrier protein] + 16 Nicotinamide adenine dinucleotide phosphate - reduced → 7 Acyl carrier protein + 7 CO2 + 8 H2O + 16 Nicotinamide adenine dinucleotide phosphate + Octadecanoyl-ACP (n-C18:0ACP)  (cytosol)
   Genes: fig_2745_489_peg_197

13. B-ketoacyl synthetase (octadecanoate), EC 2.3.1.41
   Acetyl-CoA + 23 H+ + 8 Malonyl-CoA + 16 Nicotinamide adenine dinucleotide phosphate - reduced → 8 CO2 + 9 Coenzyme A + 7 H2O + 16 Nicotinamide adenine dinucleotide phosphate + Octadecanoate (n-C18:0)  (cytosol)
   Genes: fig_2745_489_peg_2661 or (fig_2745_489_peg_1063 and fig_2745_489_peg_2661)

14. B-ketoacyl synthetase (n-C18:1)
   Acetyl-CoA + 22 H+ + 8 Malonyl-CoA + 15 Nicotinamide adenine dinucleotide phosphate - reduced → 8 CO2 + 9 Coenzyme A + 7 H2O + 15 Nicotinamide adenine dinucleotide phosphate + Octadecenoate (n-C18:1)  (cytosol)
   Genes: fig_2745_489_peg_2661 or (fig_2745_489_peg_1063 and fig_2745_489_peg_2661)

15. B-ketoacyl synthetase (n-C16:1)
   Acetyl-CoA + 19 H+ + 7 Malonyl-CoA + 13 Nicotinamide adenine dinucleotide phosphate - reduced → 7 CO2 + 8 Coenzyme A + 6 H2O + Hexadecenoate (n-C16:1) + 13 Nicotinamide adenine dinucleotide phosphate  (cytosol)
   Genes: fig_2745_489_peg_2661 or (fig_2745_489_peg_1063 and fig_2745_489_peg_2661)

Subsystem: Fatty acid synthesis